Path2Models BMID000000140339: Reactions with no subsystem (part 1 of 2)
Organism: Methanohalophilus mahii (strain ATCC 35705 / DSM 5219 / SLP)
279 reactions and 287 genes.

- H(+) + thioredoxin + trioxidosulfanidosulfate(1-) + O-acetyl-L-serine zwitterion <-> thioredoxin disulfide + acetate + L-cysteine zwitterion + HSO(3)(-) in the intracellular. O3-acetyl-L-serine:thiosulfate 2-amino-2-carboxyethyltransferase (reducing, L-cysteine-forming) (EC 2.5.1.47, 2.5.1.49, 4.2.99.8), encoded by MMAH_RS01900 [Mmah_0385].
- H(+) + acetate + L-methionine zwitterion <-> methanethiol + O-acetyl-L-homoserine zwitterion in the intracellular. O-acetyl-L-homoserine:methanethiol 3-amino-3-carboxypropyltransferase (EC 2.5.1.49, 4.2.99.10), encoded by MetaCyc_GHP5_389_MONOMER.
- H(+) + S-adenosyl-L-homocysteine + acetate + precorrin-6A <-> precorrin-5(8-) + S-adenosyl-L-methionine + H2O in the intracellular. MNXR32316_i (EC 2.1.1.152), encoded by MetaCyc_GHP5_2080_MONOMER.
- 2 S-adenosyl-L-homocysteine + dihydromethanopterin <-> demethylated 7,8-dihydromethanopterin + 2 S-adenosyl-L-methionine in the intracellular. MNXR20802_i, no gene assigned.
- diphosphate(3-) + demethylated 7,8-dihydromethanopterin <-> 7,8-H2pterin-6-ylmethyl-l-(4-aminophenyl)-1-deoxy-5-[1-α -D- ribofuranosyl triphosphate]-D-ribitol + (R)-2-hydroxyglutarate in the intracellular. MNXR20790_i, no gene assigned.
- 7,8-H2pterin-6-ylmethyl-l-(4-aminophenyl)-1-deoxy-5-[1-α -D- ribofuranosyl 5-phosphate]-D-ribitol + ATP <-> 7,8-H2pterin-6-ylmethyl-l-(4-aminophenyl)-1-deoxy-5-[1-α -D- ribofuranosyl triphosphate]-D-ribitol + AMP in the intracellular. MNXR20789_i, no gene assigned.
- H(+) + N2-dimethylguanine10 in tRNA + S-adenosyl-L-homocysteine <-> S-adenosyl-L-methionine + an N2-methylguanine10 in tRNA in the intracellular. MNXR62590_i, encoded by MetaCyc_GHP5_1181_MONOMER.
- H(+) + S-adenosyl-L-homocysteine + an N2-methylguanine10 in tRNA <-> S-adenosyl-L-methionine + a guanine10 in tRNA in the intracellular. MNXR57538_i (EC 2.1.1.214), no gene assigned.
- 2 H(+) + N2-dimethylguanine10 in tRNA + 2 S-adenosyl-L-homocysteine <-> 2 S-adenosyl-L-methionine + a guanine10 in tRNA in the intracellular. MNXR57535_i (EC 2.1.1.213), encoded by MetaCyc_GHP5_1181_MONOMER.
- S-adenosyl-L-methionine + an inactive ribonucleoside triphosphate reductase <-> an active ribonucleoside triphosphate reductase + 5'-deoxyadenosine + L-methionine zwitterion in the intracellular. MNXR20781_i (EC 1.97.1.-), encoded by MetaCyc_GHP5_322_MONOMER.
- H(+) + biotin + 2 5'-deoxyadenosine + 2 L-methionine zwitterion + an unsulfurated sulfur acceptor <-> dethiobiotin(1-) + 2 S-adenosyl-L-methionine + S-sulfanyl-[acceptor] in the intracellular. MNXR49040_i (EC 2.8.1.6), encoded by MetaCyc_GHP5_283_MONOMER.
- an L-cysteine desulfurase + S-sulfanyl-[acceptor] <-> an [L-cysteine desulfurase]-S-sulfanyl-L-cysteine + a sulfur acceptor in the intracellular. MNXR49618_i, encoded by MetaCyc_GHP5_385_MONOMER or MetaCyc_GHP5_930_MONOMER or MetaCyc_GHP5_1801_MONOMER.
- L-cysteine zwitterion + an L-cysteine desulfurase <-> L-alanine zwitterion + an [L-cysteine desulfurase]-S-sulfanyl-L-cysteine in the intracellular. MNXR24160_i (EC 2.8.1.7), encoded by MetaCyc_GHP5_385_MONOMER or MetaCyc_GHP5_930_MONOMER or MetaCyc_GHP5_1801_MONOMER.
- H(+) + L-cysteine zwitterion + a sulfur acceptor <-> L-alanine zwitterion + S-sulfanyl-[acceptor] in the intracellular. MNXR62633_i (EC 2.8.1.7), encoded by MetaCyc_GHP5_385_MONOMER or MetaCyc_GHP5_930_MONOMER or MetaCyc_GHP5_1801_MONOMER.
- L-cysteine zwitterion + a [ThiI sulfur-carrier protein]-L-cysteine <-> a [ThiI sulfur-carrier protein]-S-sulfanylcysteine + L-alanine zwitterion in the intracellular. MNXR49832_i (EC 2.8.1.7), encoded by MetaCyc_GHP5_385_MONOMER or MetaCyc_GHP5_930_MONOMER or MetaCyc_GHP5_1801_MONOMER.
- H(+) + S-adenosyl-L-homocysteine + tacrolimus (anhydrous) <-> 31-O-desmethylFK-506 + S-adenosyl-L-methionine in the intracellular. MNXR63742_i, encoded by MetaCyc_GHP5_86_MONOMER.
- S-adenosyl-L-homocysteine + a methylated methyl acceptor <-> S-adenosyl-L-methionine + a demethylated methyl acceptor in the intracellular. MNXR49698_i (EC 2.1.1.-), no gene assigned.
- H(+) + diphthine in eEF-2 + S-adenosyl-L-homocysteine <-> S-adenosyl-L-methionine + 2-[3-carboxy-3-(dimethylammonio)propyl]-L-histidine in eEF-2 in the intracellular. MNXR21425_i (EC 2.1.1.98), encoded by MetaCyc_GHP5_664_MONOMER.
- H(+) + S-adenosyl-L-homocysteine + 2-[3-carboxy-3-(dimethylammonio)propyl]-L-histidine in eEF-2 <-> S-adenosyl-L-methionine + 2-[3-carboxy-3-(methylammonio)propyl]-L-histidine in eEF-2 in the intracellular. MNXR21426_i (EC 2.1.1.98), encoded by MetaCyc_GHP5_664_MONOMER.
- H(+) + S-adenosyl-L-homocysteine + 2-[3-carboxy-3-(methylammonio)propyl]-L-histidine in eEF-2 <-> S-adenosyl-L-methionine + 2-(3-carboxy-3-aminopropyl)-L-histidine in eEF-2 in the intracellular. MNXR37393_i (EC 2.1.1.98), encoded by MetaCyc_GHP5_664_MONOMER.
- H(+) + 5'-S-methyl-5'-thioadenosine + 2-(3-carboxy-3-aminopropyl)-L-histidine in eEF-2 <-> S-adenosyl-L-methionine + an L-histidine in eEF-2 in the intracellular. MNXR49457_i, no gene assigned.
- S-adenosyl-L-homocysteine + precorrin-2(7-) <-> S-adenosyl-L-methionine + precorrin-1(8-) in the intracellular. MNXR6043_i (EC 2.1.1.107), encoded by MetaCyc_GHP5_576_MONOMER.
- H(+) + S-adenosyl-L-homocysteine + precorrin-1(8-) <-> S-adenosyl-L-methionine + uroporphyrinogen III(8-) in the intracellular. S-adenosyl-L-methionine:uroporphyrinogen-III C-methyltransferase (EC 2.1.1.107), encoded by MetaCyc_GHP5_722_MONOMER or MetaCyc_GHP5_735_MONOMER or MetaCyc_GHP5_932_MONOMER or MetaCyc_GHP5_576_MONOMER.
- H(+) + S-adenosyl-L-homocysteine + betaine <-> S-adenosyl-L-methionine + N,N-dimethylglycine zwitterion in the intracellular. S-adenosyl-L-methionine:N,N-dimethylglycine N-methyltransferase (EC 2.1.1.157, 2.1.1.161, 2.1.1.162), encoded by MetaCyc_GHP5_535_MONOMER.
- H(+) + S-adenosyl-L-homocysteine + N,N-dimethylglycine zwitterion <-> S-adenosyl-L-methionine + sarcosine in the intracellular. S-adenosyl-L-methionine:sarcosine N-methyltransferase (EC 2.1.1.156, 2.1.1.157, 2.1.1.162), encoded by MetaCyc_GHP5_534_MONOMER or MetaCyc_GHP5_535_MONOMER.
- 3 H(+) + 5'-deoxyadenosine + formate + L-methionine zwitterion + 4-amino-2-methyl-5-phosphonatomethylpyrimidine(2-) + carbon monoxide <-> S-adenosyl-L-methionine + 5-amino-1-(5-phosphonato-D-ribosyl)imidazol-3-ium in the intracellular. MNXR57577_i (EC 4.1.99.17), encoded by MetaCyc_GHP5_1870_MONOMER.
- H(+) + precorrin-3A(7-) + S-adenosyl-L-homocysteine <-> S-adenosyl-L-methionine + precorrin-2(7-) in the intracellular. MNXR4115_i (EC 2.1.1.130), encoded by MetaCyc_GHP5_1536_MONOMER.
- 4 H(+) + cobalt-precorrin-2 <-> precorrin-2(7-) + Co(2+) in the intracellular. MNXR63613_i (EC 4.99.1.3), encoded by MetaCyc_GHP5_1453_MONOMER.
- H(+) + 2 S-adenosyl-L-homocysteine + precorrin-2(7-) <-> 2 S-adenosyl-L-methionine + uroporphyrinogen III(8-) in the intracellular. MNXR5286_i (EC 2.1.1.107), encoded by MetaCyc_GHP5_722_MONOMER or MetaCyc_GHP5_735_MONOMER or MetaCyc_GHP5_932_MONOMER or MetaCyc_GHP5_576_MONOMER.
- 2 H(+) + S-adenosyl-L-methionine + cobalt-precorrin-7 <-> CO(2) + S-adenosyl-L-homocysteine + cobalt-precorrin-8x in the intracellular. MNXR9219_i (EC 2.1.1.196), encoded by MetaCyc_GHP5_1540_MONOMER.
- cobalt-precorrin-8x <-> cobyrinate in the intracellular. MNXR37818_i, encoded by MetaCyc_GHP5_1535_MONOMER.
- 2 H2O + 2 ATP + 2 L-glutamine zwitterion + cobyrinate <-> 3 H(+) + 2 ADP + 2 L-glutamate + 2 phosphate + cob(II)yrinic acid a,c diamide(4-) in the intracellular. MNXR63614_i (EC 6.3.5.11), encoded by MetaCyc_GHP5_233_MONOMER or MetaCyc_GHP5_275_MONOMER or MetaCyc_GHP5_276_MONOMER or MetaCyc_GHP5_1206_MONOMER or MetaCyc_GHP5_1428_MONOMER.
- 3 H(+) + flavin mononucleotide + 2 cob(I)yrinate a,c-diamide <-> FMNH2 + 2 cob(II)yrinic acid a,c diamide(4-) in the intracellular. MNXR62101_i (EC 1.16.8.1), no gene assigned.
- H(+) + NADH(2-) + FMNH2 + dioxygen <-> 5,6-dimethylbenzimidazole + D-erythrose 4-phosphate(2-) + unknown + NAD(+) in the intracellular. MNXR23444_i (EC 1.14.99.40), no gene assigned.
- CoA + pyruvate + NAD(+) <-> NADH(2-) + CO(2) + acetyl-CoA(4-) in the intracellular. pyruvate:NAD+ 2-oxidoreductase (CoA-acetylating) (EC 1.2.1.-, 1.2.1.51, 1.2.4.1, 1.8.1.4, 2.3.1.12), encoded by MMAH_RS01730 [Mmah_0351] or porD [Mmah_0352] or porA [Mmah_0353] or porB [Mmah_0354] or MMAH_RS09665 [Mmah_1936] or MetaCyc_GHP5_1993_MONOMER.
- 5,6,7,8-tetrahydrosarcinapterin + acetyl-CoA(4-) <-> 5-methyltetrahydrosarcinapterin(4-) + CoA + carbon monoxide(1+) in the intracellular. Tetrahydrosarcinapterin + Acetyl-CoA <=> 5-Methyl-H4SPT + CoA + CO (EC 2.3.1.-), encoded by cdhC [Mmah_1168] or cdhD [Mmah_1170] or acsC [Mmah_1171] or cdhA [Mmah_1166] or cdhB [Mmah_1167].
- 5,6,7,8-tetrahydrosarcinapterin + methyl-CoM(1-) <-> 5-methyltetrahydrosarcinapterin(4-) + coenzyme M in the intracellular. MNXR62040_i (EC 2.1.1.-), no gene assigned.
- 2 H(+) + CoA + CO(2) + 2 reduced ferredoxin + 5-methyltetrahydrosarcinapterin(4-) <-> 5,6,7,8-tetrahydrosarcinapterin + 2 oxidized ferredoxin + H2O + acetyl-CoA(4-) in the intracellular. MNXR61897_i (EC 2.1.1.-), encoded by MetaCyc_GHP5_1204_MONOMER or MetaCyc_GHP5_1205_MONOMER or MetaCyc_GHP5_1207_MONOMER or MetaCyc_GHP5_1208_MONOMER.
- CoA + acetoacetyl-CoA <-> 2 acetyl-CoA(4-) in the intracellular. MNXR61851_i (EC 2.3.1.9), encoded by MetaCyc_GHP5_165_MONOMER.
- CoA + 4-hydroxybenzoyl-acetyl-CoA <-> acetyl-CoA(4-) + 4-hydroxybenzoyl-CoA(4-) in the intracellular. MNXR21332_i (EC 2.3.1.16), encoded by MetaCyc_GHP5_165_MONOMER.
- H2O + acetyl-CoA(4-) + acetoacetyl-CoA <-> H(+) + CoA + (3S)-3-hydroxy-3-methylglutaryl-CoA(5-) in the intracellular. MNXR61984_i (EC 2.3.3.10), encoded by MetaCyc_GHP5_164_MONOMER.
- acetyl-CoA(4-) + MNXM94345_i <-> an acetylated histone + CoA in the intracellular. MNXR61978_i (EC 2.3.1.48), encoded by MetaCyc_GHP5_231_MONOMER.
- CoA + a ribosomal protein-N-acetyl-L-alanine <-> acetyl-CoA(4-) + a ribosomal protein-L-alanine in the intracellular. MNXR19372_i (EC 2.3.1.128), encoded by MetaCyc_GHP5_2014_MONOMER.
- CoA + a [pyruvate dehydrogenase E2 protein] N6-S-acetyldihydrolipoyl-L-lysine <-> a [pyruvate dehydrogenase E2 protein] N6-dihydrolipoyl-L-lysine + acetyl-CoA(4-) in the intracellular. MNXR24111_i (EC 2.3.1.12), no gene assigned.
- H(+) + NADH(2-) + a [pyruvate dehydrogenase E2 protein] N6-lipoyl-L-lysine <-> a [pyruvate dehydrogenase E2 protein] N6-dihydrolipoyl-L-lysine + NAD(+) in the intracellular. MNXR24110_i (EC 1.8.1.4), encoded by MetaCyc_GHP5_1993_MONOMER.
- CoA + 2-oxoglutarate + NAD(+) <-> NADH(2-) + CO(2) + succinyl-CoA(5-) in the intracellular. 2-Oxoglutarate dehydrogenase complex (EC 1.2.1.52, 1.2.4.2, 1.8.1.4, 2.3.1.61), encoded by MMAH_RS02735 [Mmah_0543] or MMAH_RS02740 [Mmah_0544] or MMAH_RS09665 [Mmah_1936].
- 2 H(+) + 2-oxoglutarate + Enzyme N6-(lipoyl)lysine <-> CO(2) + [Dihydrolipoyllysine-residue succinyltransferase] S-succinyldihydrolipoyllysine in the intracellular. 2-oxoglutarate:[dihydrolipoyllysine-residue succinyltransferase]-lipoyllysine 2-oxidoreductase (decarboxylating, acceptor-succinylating) (EC 1.2.4.2), encoded by MMAH_RS02735 [Mmah_0543] or MMAH_RS02740 [Mmah_0544] or MMAH_RS09665 [Mmah_1936].
- H(+) + oxalo-glutarate <-> CO(2) + 2-oxoadipate(2-) in the intracellular. (1R,2S)-1-hydroxybutane-1,2,4-tricarboxylate:NAD+ oxidoreductase (decarboxylating) (EC 1.1.1.87), encoded by MMAH_RS00640 [Mmah_0129].
- NAD(+) + (2R,3S)-3-isopropylmalate(2-) <-> NADH(2-) + CO(2) + 4-methyl-2-oxopentanoate in the intracellular. RXN-13158.c (EC 1.1.1.85), encoded by MMAH_RS09790 [Mmah_1956] or MetaCyc_GHP5_129_MONOMER or MetaCyc_GHP5_2018_MONOMER.
- H(+) + 2-acetyllactate + an oxidized electron acceptor <-> CO(2) + butane-2,3-dione + AH2 in the intracellular. MNXR63289_i, no gene assigned.
- AH2 + fumarate(2-) <-> succinate(2-) + an oxidized electron acceptor in the intracellular. succinate:acceptor oxidoreductase (EC 1.3.99.1), encoded by MMAH_RS03660 [Mmah_0725] or MMAH_RS03665 [Mmah_0726] or MetaCyc_GHP5_752_MONOMER.
- H2O + carbon monoxide + an oxidized electron acceptor <-> CO(2) + AH2 in the intracellular. MNXR58298_i (EC 1.2.99.2), encoded by MetaCyc_GHP5_1203_MONOMER.
- 2 H(+) + 5,6,7,8-tetrahydromethanopterin(3-) + 2 an oxidized electron acceptor <-> 2 AH2 + dihydromethanopterin in the intracellular. MNXR62132_i, no gene assigned.
- H(+) + AH2 + 2-(sulfomethyl)thiazolidine-4-carboxylate <-> sulfoethylcysteine + an oxidized electron acceptor in the intracellular. MNXR62090_i, no gene assigned.
- AH2 + poly(sulfide) macromolecule <-> poly(sulfide) macromolecule + hydrogen sulfide + an oxidized electron acceptor in the intracellular. MNXR63485_i (EC 1.97.1.3), encoded by MetaCyc_GHP5_1681_MONOMER or MetaCyc_GHP5_1682_MONOMER.
- H(+) + poly(sulfide) macromolecule <-> elemental sulfur + hydrogen sulfide in the intracellular. MNXR37787_i, no gene assigned.
- elemental sulfur + glutathione <-> S-sulfanylglutathionate(1-) in the intracellular. MNXR24790_i, no gene assigned.
- 2 H(+) + 2 S-sulfanylglutathionate(1-) <-> bisorganyltrisulfane + hydrogen sulfide in the intracellular. MNXR37333_i, no gene assigned.
- H(+) + phosphate + L-cysteinyl-tRNA(Cys) <-> O-phospho-L-seryl-tRNACys + hydrogen sulfide in the intracellular. MNXR62202_i (EC 2.5.1.73), encoded by MetaCyc_GHP5_388_MONOMER or MetaCyc_GHP5_724_MONOMER or MetaCyc_GHP5_1797_MONOMER.
- 2 H(+) + ATP + O-phospho-L-serine + tRNA(Cys) <-> diphosphate(3-) + O-phospho-L-seryl-tRNACys + AMP in the intracellular. MNXR62201_i (EC 6.1.1.27), encoded by MetaCyc_GHP5_710_MONOMER.
- H(+) + 2 phosphate <-> diphosphate(3-) + H2O in the intracellular. diphosphate phosphohydrolase (EC 3.6.1.1), encoded by MetaCyc_GHP5_1380_MONOMER or MetaCyc_GHP5_1423_MONOMER.
- H(+) + MoO2-molybdopterin cofactor + GTP <-> diphosphate(3-) + Mo(VI)-molybdopterin guanine dinucleotide in the intracellular. MNXR63860_i (EC 2.7.7.77), encoded by MetaCyc_GHP5_747_MONOMER.
- diphosphate(3-) + Cyclic-Phosphate-Terminated-RNAs + AMP <-> 3-Prime-Phosphate-Terminated-RNAs + ATP in the intracellular. MNXR20777_i (EC 6.5.1.4), encoded by MetaCyc_GHP5_1113_MONOMER.
- H(+) + canavaninosuccinate + diphosphate(3-) + AMP <-> O-ureidohomoserine + ATP + L-aspartate(1-) in the intracellular. MNXR20784_i (EC 6.3.4.5), encoded by MetaCyc_GHP5_996_MONOMER.
- H2O + N-acyl-L-aspartic acid <-> L-aspartate(1-) + fatty acid anion in the intracellular. N-Acyl-L-aspartate amidohydrolase (EC 3.5.1.15), encoded by MetaCyc_GHP5_1132_MONOMER.
- H2O + aldehyde + NADP(+) <-> 2 H(+) + NADPH + fatty acid anion in the intracellular. aldehyde:NADP+ oxidoreductase (EC 1.2.1.4, 1.2.1.5), encoded by MetaCyc_GHP5_174_MONOMER.
- H(+) + fatty acid anion + phosphate <-> acyl monophosphate + H2O in the intracellular. Acyl phosphate phosphohydrolase (EC 3.6.1.7), encoded by MetaCyc_GHP5_1677_MONOMER.
- H2O + L-aspartate(1-) + NADP(+) <-> H(+) + NH4(+) + oxaloacetate + NADPH in the intracellular. L-aspartate:NADP+ oxidoreductase (deaminating) (EC 1.4.1.21), encoded by MetaCyc_GHP5_2043_MONOMER.
- H(+) + NH4(+) <-> NH4(+) in the intracellular. MNXR24226_i, no gene assigned.
- 4 H2O + 4-aminobenzoate <-> H(+) + NH4(+) + (-)-3-dehydroquinate in the intracellular. MNXR20805_i, no gene assigned.
- 2 H(+) + carbamoyl phosphate(2-) + 2 ADP + phosphate <-> NH4(+) + 2 ATP + bicarbonate in the intracellular. R07641 (EC 6.3.4.16, 6.3.5.5), encoded by MetaCyc_GHP5_995_MONOMER or MetaCyc_GHP5_994_MONOMER.
- oxaloacetate + phosphate <-> bicarbonate + phosphoenolpyruvate in the intracellular. MNXR6776_i (EC 4.1.1.31), no gene assigned.
- H(+) + H2O + sulfoethylcysteine <-> H(+) + NH4(+) + pyruvate + coenzyme M in the intracellular. MNXR1241_i, no gene assigned.
- coenzyme M + Coenzyme B <-> CoM-S-S-CoB(4-) in the intracellular. Coenzyme B:coenzyme M:methanophenazine oxidoreductase (EC 1.8.98.1), encoded by hdrB [Mmah_0417] or hdrB [Mmah_1786] or hdrC [Mmah_0416] or hdrC [Mmah_1787] or hdrA [Mmah_0415] or hdrA2 [Mmah_0955].
- methyl-CoM(1-) + coenzyme B(3-) <-> CoM-S-S-CoB(4-) + methane in the intracellular. MNXR3450_i (EC 2.8.4.1), encoded by MetaCyc_GHP5_630_MONOMER or MetaCyc_GHP5_631_MONOMER or MetaCyc_GHP5_634_MONOMER.
- methanophenazine + coenzyme M + coenzyme B(3-) <-> CoM-S-S-CoB(4-) + dihydromethanophenazine in the intracellular. MNXR8196_i (EC 1.8.98.1), encoded by MetaCyc_GHP5_421_MONOMER or MetaCyc_GHP5_422_MONOMER or MetaCyc_GHP5_990_MONOMER or MetaCyc_GHP5_423_MONOMER or MetaCyc_GHP5_650_MONOMER or MetaCyc_GHP5_651_MONOMER or MetaCyc_GHP5_1839_MONOMER or MetaCyc_GHP5_1840_MONOMER or MetaCyc_GHP5_2011_MONOMER.
- methanophenazine + H2 <-> dihydromethanophenazine in the intracellular. hydrogen:2-(2,3-dihydropentaprenyloxy)phenazine oxidoreductase (EC 1.12.2.-, 1.12.98.3), no gene assigned.
- methanophenazine + a reduced cofactor F420 <-> dihydromethanophenazine + an oxidized factor F420 in the intracellular. MNXR23058_i, encoded by MetaCyc_GHP5_1555_MONOMER or MetaCyc_GHP5_1636_MONOMER or MetaCyc_GHP5_1637_MONOMER or MetaCyc_GHP5_1638_MONOMER or MetaCyc_GHP5_1639_MONOMER or MetaCyc_GHP5_1640_MONOMER or MetaCyc_GHP5_1643_MONOMER or MetaCyc_GHP5_1646_MONOMER or MetaCyc_GHP5_1648_MONOMER.
- H(+) + an oxidized factor F420 + 5,10-methylenetetrahydromethanopterin(3-) <-> a reduced cofactor F420 + 5,10-(methanylylidene)tetrahydromethanopterin(2-) in the intracellular. MNXR19297_i (EC 1.5.99.9), encoded by MetaCyc_GHP5_704_MONOMER.
- 5-methyl-5,6,7,8-tetrahydromethanopterin + an oxidized factor F420 <-> a reduced cofactor F420 + 5,10-methylenetetrahydromethanopterin(3-) in the intracellular. MNXR20547_i (EC 1.5.99.11), encoded by MetaCyc_GHP5_1556_MONOMER.
- methyl-CoM(1-) + a [Co(I) methylamine-specific corrinoid protein] <-> a [methyl-Co(III) methylamine-specific corrinoid protein] + coenzyme M in the intracellular. MNXR23053_i (EC 2.1.1.247), no gene assigned.
- methylammonium + a [Co(I) methylamine-specific corrinoid protein] <-> a [methyl-Co(III) methylamine-specific corrinoid protein] + NH4(+) in the intracellular. MNXR23052_i (EC 2.1.1.248), encoded by MetaCyc_GHP5_1442_MONOMER.
- H(+) + H2O + 2,5-diamino-6-(5-phospho-D-ribitylamino)pyrimidin-4(3H)-one <-> 5-amino-6-(5-phospho-D-ribitylamino)uracil + NH4(+) in the intracellular. MNXR55300_i (EC 3.5.4.-), no gene assigned.
- ADP + phosphate + diphthamide in eEF-2 <-> diphthine in eEF-2 + NH4(+) + ATP in the intracellular. MNXR37090_i (EC 6.3.1.14), no gene assigned.
- 4 H(+) + H2O + 4 porphobilinogen(1-) <-> 4 H(+) + 4 NH4(+) + hydroxymethylbilane in the intracellular. MNXR37222_i (EC 2.5.1.61), encoded by MetaCyc_GHP5_1504_MONOMER.
- H2O + uroporphyrinogen III(8-) <-> hydroxymethylbilane in the intracellular. MNXR32575_i (EC 4.2.1.75), encoded by MetaCyc_GHP5_575_MONOMER.
- a [glycine-cleavage complex H protein] N6-aminomethyldihydrolipoyl-L-lysine + (6S)-5,6,7,8-tetrahydrofolate <-> a [glycine-cleavage complex H protein] N6-dihydrolipoyl-L-lysine + NH4(+) + (6R)-5,10-methylenetetrahydrofolate in the intracellular. MNXR20390_i (EC 2.1.2.10), no gene assigned.
- H(+) + NADH(2-) + a [glycine-cleavage complex H protein] N6-lipoyl-L-lysine <-> a [glycine-cleavage complex H protein] N6-dihydrolipoyl-L-lysine + NAD(+) in the intracellular. MNXR23378_i (EC 1.8.1.4), no gene assigned.
- H(+) + NADH(2-) + oxalo-glutarate <-> NAD(+) + (1R,2S)-homoisocitrate in the intracellular. (1R,2S)-1-hydroxybutane-1,2,4-tricarboxylate:NAD+ oxidoreductase (decarboxylating) (EC 1.1.1.155, 1.1.1.87), encoded by MMAH_RS00640 [Mmah_0129].
- (1R,2S)-homoisocitrate <-> (2R)-homocitrate in the intracellular. (R)-2-hydroxybutane-1,2,4-tricarboxylate hydro-lyase [(1R,2S)-1-hydroxybutane-1,2,4-tricarboxylate-forming] (EC 4.2.1.114), encoded by MMAH_RS02075 [Mmah_0418] or MMAH_RS09785 [Mmah_1955].
- 3 H(+) + 2 NADH(2-) + L-histidine zwitterion <-> L-histidinol(1+) + H2O + 2 NAD(+) in the intracellular. L-Histidinol:NAD+ oxidoreductase (EC 1.1.1.23), encoded by hisD [Mmah_0561] or MetaCyc_GHP5_578_MONOMER.
- DNA + NAD(+) + (deoxynucleotides)(m) <-> AMP + beta-nicotinamide D-ribonucleotide + (deoxynucleotides)(m) in the intracellular. MNXR61938_i (EC 6.5.1.2), encoded by MetaCyc_GHP5_1128_MONOMER.
- diphosphate(3-) + AMP + deoxyribonucleotide <-> deoxyribonucleotide + ATP + (deoxynucleotides)(m) in the intracellular. MNXR61937_i (EC 6.5.1.1), encoded by MetaCyc_GHP5_1128_MONOMER or MetaCyc_GHP5_584_MONOMER.
- H2O + octanal + NAD(+) <-> 2 H(+) + NADH(2-) + octanoate in the intracellular. MNXR20704_i (EC 1.2.1.3), encoded by MetaCyc_GHP5_174_MONOMER.
- NADH(2-) + H2O <-> (6S)-6beta-hydroxy-1,4,5,6-tetrahydronicotinamide adenine dinucleotide in the intracellular. MNXR22348_i, no gene assigned.
- NADH(2-) + H2O <-> (6R)-6beta-hydroxy-1,4,5,6-tetrahydronicotinamide adenine dinucleotide in the intracellular. MNXR22349_i, no gene assigned.
- NADH(2-) + CO(2) + 2-oxobutanoate <-> β-methyl-D-malate + NAD(+) in the intracellular. MNXR63378_i, encoded by MetaCyc_GHP5_129_MONOMER.
- H2O + nicotinamide + ADP ribose 1'',2''-cyclic phosphate + an uncharged tRNA <-> NAD(+) + a 2'-phospho-[ligated tRNA] in the intracellular. MNXR19554_i (EC 2.7.1.160), no gene assigned.
- diphosphate(3-) + AMP + a 2'-phospho-[ligated tRNA] <-> a 5' half-tRNA molecule with a 2',3' cyclic phosphate on its 3' end + ATP + a 3' half-tRNA molecule with a hydroxyl on its 5' end in the intracellular. MNXR21892_i (EC 6.5.1.-), no gene assigned.
- a polycistronic tRNA precursor <-> a 5' half-tRNA molecule with a 2',3' cyclic phosphate on its 3' end + a tRNA intron + a 3' half-tRNA molecule with a hydroxyl on its 5' end in the intracellular. MNXR19678_i (EC 3.1.27.9), encoded by MetaCyc_GHP5_1458_MONOMER.
- a 3' half-tRNA molecule with a hydroxyl on its 5' end <-> a ligated tRNA in the intracellular. MNXR24190_i (EC 6.5.1.-), encoded by MetaCyc_GHP5_1748_MONOMER.
- H2O + NAD(+) + precorrin-3B <-> H(+) + NADH(2-) + precorrin-3A(7-) + dioxygen in the intracellular. MNXR37261_i (EC 1.14.13.83), no gene assigned.
- H(+) + NADH(2-) + lipoamide <-> (R)-dihydrolipoamide + NAD(+) in the intracellular. Dihydrolipoamide:NAD+ oxidoreductase (EC 1.8.1.4), encoded by MetaCyc_GHP5_1993_MONOMER.
- H(+) + NADH(2-) + an [eIF5A-precursor]-N-(4-aminobutylidene)-lysine <-> an [eIF5A-precursor]-deoxyhypusine + NAD(+) in the intracellular. [eIF5A-precursor]-deoxyhypusine:NAD+ oxidoreductase (EC 2.5.1.46), encoded by MetaCyc_GHP5_1945_MONOMER.
- H(+) + an [eIF5A-precursor]-deoxyhypusine + propane-1,3-diamine <-> spermidine(3+) + an [eIF5A-precursor]-lysine in the intracellular. MNXR19533_i (EC 2.5.1.46), encoded by MetaCyc_GHP5_1945_MONOMER.
- an [eIF5A-precursor]-lysine + a [protein]-N-(4-aminobutylidene)-lysine <-> a [protein]-L-lysine + an [eIF5A-precursor]-N-(4-aminobutylidene)-lysine in the intracellular. MNXR62977_i, encoded by MetaCyc_GHP5_1945_MONOMER.
- H(+) + propane-1,3-diamine + a [protein]-N-(4-aminobutylidene)-lysine <-> N-[(E)-4-ammoniobutylidene]propane-1,3-diaminium + a [protein]-L-lysine in the intracellular. MNXR62976_i, encoded by MetaCyc_GHP5_1945_MONOMER.
- H(+) + NADH(2-) + N-[(E)-4-ammoniobutylidene]propane-1,3-diaminium <-> spermidine(3+) + NAD(+) in the intracellular. spermidine:NAD+ oxidoreductase (EC 2.5.1.46), encoded by MetaCyc_GHP5_1945_MONOMER.
- H(+) + NADH(2-) + an oxidized electron acceptor <-> AH2 + NAD(+) in the intracellular. NADH:acceptor oxidoreductase (EC 1.6.99.3, 1.6.99.5), encoded by MetaCyc_GHP5_1644_MONOMER or MetaCyc_GHP5_1645_MONOMER or MetaCyc_GHP5_1647_MONOMER.
- pyruvate + AH2 <-> (R)-lactate + an oxidized electron acceptor in the intracellular. (R)-2-hydroxy-acid:acceptor 2-oxidoreductase (EC 1.1.99.6), encoded by MetaCyc_GHP5_1345_MONOMER.
- 2 H(+) + 2 a reduced c-type cytochrome + pyruvate <-> 2 ferricytochrome c + (R)-lactate in the intracellular. MNXR61920_i (EC 1.1.2.4), encoded by MetaCyc_GHP5_2012_MONOMER.
- 2 H(+) + 2 a reduced c-type cytochrome + elemental sulfur <-> 2 ferricytochrome c + hydrogen sulfide in the intracellular. MNXR63457_i (EC 1.8.2.3), encoded by MetaCyc_GHP5_1681_MONOMER or MetaCyc_GHP5_1682_MONOMER.
- 5 H(+) + NADH(2-) + L-glutamine residue <-> 4 H(+) + an ubiquinol + NAD(+) in the intracellular. MNXR62045_i (EC 1.6.5.3), encoded by MetaCyc_GHP5_766_MONOMER or MetaCyc_GHP5_767_MONOMER.
- succinate(2-) + L-glutamine residue <-> an ubiquinol + fumarate(2-) in the intracellular. MNXR64189_i (EC 1.3.5.1), encoded by MetaCyc_GHP5_751_MONOMER.
- (S)-dihydroorotate + L-glutamine residue <-> an ubiquinol + orotate in the intracellular. MNXR63948_i (EC 1.3.5.2, 1.3.99.11), encoded by MetaCyc_GHP5_1505_MONOMER.
- L-canavanine + fumarate(2-) <-> canavaninosuccinate in the intracellular. MNXR22505_i (EC 4.3.2.1), encoded by MetaCyc_GHP5_1438_MONOMER.
- succinate(2-) + a menaquinone <-> a menaquinol + fumarate(2-) in the intracellular. MNXR52112_i (EC 1.3.5.4), encoded by MetaCyc_GHP5_751_MONOMER.
- H(+) + NADH(2-) + an [apo BCAA dehydrogenase E2 protein] N6-lipoyl-L-lysine <-> an [apo BCAA dehydrogenase E2 protein] N6-dihydrolipoyl-L-lysine + NAD(+) in the intracellular. MNXR22918_i (EC 1.8.1.4), encoded by MetaCyc_GHP5_1993_MONOMER.
- H(+) + NADH(2-) + a [2-oxoglutarate dehydrogenase E2 protein] N6-lipoyl-L-lysine <-> a [2-oxoglutarate dehydrogenase E2 protein] N6-dihydrolipoyl-L-lysine + NAD(+) in the intracellular. MNXR22917_i (EC 1.8.1.4), encoded by MetaCyc_GHP5_1993_MONOMER.
- H(+) + NADH(2-) + a [lipoyl-carrier protein] N6-lipoyl-L-lysine <-> a [lipoyl-carrier protein] N6-dihydrolipoyl-L-lysine + NAD(+) in the intracellular. MNXR61473_i (EC 1.8.1.4), encoded by MetaCyc_GHP5_1993_MONOMER.
- 2 Fe(2+) + 2 dioxygen <-> 2 Fe(3+) + 2 superoxide in the intracellular. MNXR22215_i, no gene assigned.
- H(+) + Fe(2+) + hydrogen peroxide <-> Fe(3+) + H2O + hydroxyl in the intracellular. MNXR62621_i, no gene assigned.
- H(+) + 8-oxo-dGTP <-> dGTP(3-) + hydroxyl in the intracellular. MNXR62372_i, no gene assigned.
- H(+) + 8-oxo-GTP <-> GTP + hydroxyl in the intracellular. MNXR62371_i, no gene assigned.
- H(+) + 2 H2O + hydrogen peroxide + quinolinate(2-) + phosphate <-> dioxygen + L-aspartate(1-) + glycerone phosphate in the intracellular. MNXR20684_i, encoded by MetaCyc_GHP5_1040_MONOMER or MetaCyc_GHP5_2042_MONOMER.
- (6R)-5,10-methylenetetrahydrofolate + H2O <-> formaldehyde + (6S)-5,6,7,8-tetrahydrofolate in the intracellular. R09093, no gene assigned.
- 2 H2O + formaldehyde <-> methanol + hydrogen peroxide in the intracellular. methanol:hydrogen-peroxide oxidoreductase (EC 1.11.1.21, 1.11.1.6, 1.11.1.7), encoded by katG [Mmah_1997].
- 5-methyltetrahydrofolate(2-) + a [Co(I) corrinoid Fe-S protein] <-> (6S)-5,6,7,8-tetrahydrofolate + a [methyl-Co(III) corrinoid Fe-S protein] in the intracellular. MNXR20546_i (EC 2.1.1.258), no gene assigned.
- 5,6,7,8-tetrahydrosarcinapterin + a [methyl-Co(III) corrinoid Fe-S protein] <-> 5-methyltetrahydrosarcinapterin(4-) + a [Co(I) corrinoid Fe-S protein] in the intracellular. MNXR62710_i (EC 2.1.1.245), encoded by MetaCyc_GHP5_1204_MONOMER or MetaCyc_GHP5_1205_MONOMER or MetaCyc_GHP5_1207_MONOMER or MetaCyc_GHP5_1208_MONOMER.
- CoA + a [methyl-Co(III) corrinoid Fe-S protein] + carbon monoxide <-> acetyl-CoA(4-) + a [Co(I) corrinoid Fe-S protein] in the intracellular. MNXR61853_i (EC 2.3.1.169), encoded by MetaCyc_GHP5_1204_MONOMER or MetaCyc_GHP5_1205_MONOMER or MetaCyc_GHP5_1207_MONOMER or MetaCyc_GHP5_1208_MONOMER.
- an alkylamine + a [protein]-L-glutamine <-> NH4(+) + a protein-N5-alkylglutamine in the intracellular. MNXR61515_i (EC 2.3.2.13), encoded by MetaCyc_GHP5_1630_MONOMER.
- pyruvate + 2-Hydroxyethyl-ThPP <-> H(+) + 2-acetyllactate + Thiamine diphosphate in the intracellular. 2-Acetolactate pyruvate-lyase (carboxylating) (EC 2.2.1.6), encoded by MMAH_RS00720 [Mmah_0145] or ilvN [Mmah_0837] or MMAH_RS04230 [Mmah_0838].
- Thiamine diphosphate + a [pyruvate dehydrogenase E2 protein] N6-S-acetyldihydrolipoyl-L-lysine <-> a [pyruvate dehydrogenase E2 protein] N6-lipoyl-L-lysine + 2-Hydroxyethyl-ThPP in the intracellular. MNXR62612_i, no gene assigned.
- H(+) + pyruvate + a [pyruvate dehydrogenase E2 protein] N6-lipoyl-L-lysine <-> CO(2) + a [pyruvate dehydrogenase E2 protein] N6-S-acetyldihydrolipoyl-L-lysine in the intracellular. MNXR24112_i (EC 1.2.4.1), no gene assigned.
- H(+) + a 2(R)-hydroperoxy fatty acid <-> CO(2) + H2O + fatty aldehyde in the intracellular. MNXR63219_i, no gene assigned.
- 2 H(+) + 2-Methyl-4-amino-5-hydroxymethylpyrimidine diphosphate + 2-(2-carboxy-4-methylthiazol-5-yl)ethyl phosphate <-> diphosphate(3-) + CO(2) + thiamine(1+) monophosphate(2-) in the intracellular. MNXR62640_i (EC 2.5.1.3), encoded by MetaCyc_GHP5_972_MONOMER.
- 2 H(+) + 2-Methyl-4-amino-5-hydroxymethylpyrimidine diphosphate + (R,Z)- 2-(2-carboxy-4-methylthiazol-5(2H)-ylidene)ethyl phosphate <-> diphosphate(3-) + CO(2) + thiamine(1+) monophosphate(2-) in the intracellular. MNXR62641_i (EC 2.5.1.3), encoded by MetaCyc_GHP5_972_MONOMER.
- H(+) + 5-phosphoribosyl diphosphate + 4-aminobenzoate <-> diphosphate(3-) + CO(2) + 4-(β-D-ribofuranosyl)aminobenzene-5'-phosphate in the intracellular. MNXR55114_i (EC 2.4.2.-), encoded by MetaCyc_GHP5_135_MONOMER.